AGORA2 Acinetobacter baumannii AB5711: Purine catabolism
Organism: Acinetobacter baumannii AB5711
13 reactions and 13 genes.

1. 5aizc decarboxylase (5AIZCDC), EC 4.1.1.21
   5-amino-1-(5-phospho-D-ribosyl)imidazole-4-carboxylate + H+ → 5-amino-1-(5-phospho-D-ribosyl)imidazole + CO2  (cytosol)
   Genes: (H021_RS0100935 and H021_RS0100940) or H021_RS0100935 or H021_RS0100940
   MetaNetX MNXR81638

2. Adenosine Deaminase (ADA), EC 3.5.4.4
   Adenosine + H2O + H+ → Inosine + Ammonium  (cytosol)
   Genes: H021_RS0107035 or H021_RS0114365
   Rhea 24411; KEGG R01560; MetaNetX MNXR95432

3. Purine-Nucleoside Phosphorylase (Inosine) (PUNP5), EC 2.4.2.1, 2.4.2.15
   Inosine + phosphate ⇌ Hypoxanthine + alpha-D-Ribose 1-phosphate  (cytosol)
   Genes: H021_RS0102445
   Rhea 27649; KEGG R01863; MetaNetX MNXR103347

4. Purine-Nucleoside Phosphorylase (Deoxyinosine) (PUNP6), EC 2.4.2.1, 2.4.2.4
   Deoxyinosine + phosphate ⇌ 2-Deoxy-D-ribose 1-phosphate + Hypoxanthine  (cytosol)
   Genes: H021_RS0102445
   Rhea 27753; KEGG R02748; MetaNetX MNXR103348

5. Purine-Nucleoside Phosphorylase (Deoxyadenosine) (PUNP2), EC 2.4.2.1
   2-deoxyadenosine + phosphate ⇌ 2-Deoxy-D-ribose 1-phosphate + Adenine  (cytosol)
   Genes: H021_RS0102445
   Rhea 27745; KEGG R02557; MetaNetX MNXR103344

6. Purine-Nucleoside Phosphorylase (Deoxyguanosine) (PUNP4), EC 2.4.2.1, 2.4.2.4
   Deoxyguanosine + phosphate ⇌ 2-Deoxy-D-ribose 1-phosphate + Guanine  (cytosol)
   Genes: H021_RS0102445
   Rhea 27741; KEGG R01969; MetaNetX MNXR103346

7. Guanine Deaminase (GUAD), EC 3.5.4.3
   Guanine + H2O + H+ → Ammonium + Xanthine  (cytosol)
   Genes: H021_RS0100995
   Rhea 14668; KEGG R01676; MetaNetX MNXR100464

8. xanthine phosphoribosyltransferase (XPPT), EC 2.4.2.22, 2.4.2.8
   5-Phospho-alpha-D-ribose 1-diphosphate + Xanthine → Diphosphate + Xanthosine 5-phosphate  (cytosol)
   Genes: H021_RS0101005 or H021_RS0104460
   KEGG R02142; MetaNetX MNXR105243

9. Xanthine:NAD+ Oxidoreductase (r0502), EC 1.17.1.4
   H2O + NAD+ + Xanthine → H+ + NADH + Urate  (cytosol)
   Genes: H021_RS0111720 and H021_RS0111720 and H021_RS0111725
   MetaNetX MNXR5348

10. Purine-Nucleoside Phosphorylase (Guanosine) (PUNP3), EC 2.4.2.1, 2.4.2.15
   Guanosine + phosphate ⇌ Guanine + alpha-D-Ribose 1-phosphate  (cytosol)
   Genes: H021_RS0102445
   Rhea 13236; KEGG R02147; MetaNetX MNXR103345

11. Allantoate amidinohydrolase (ALLTAH), EC 3.5.3.4
   allantoate + H2O ⇌ (-)-Ureidoglycolate + Urea  (cytosol)
   Genes: H021_RS0102750
   MetaNetX MNXR665

12. (S)(+)-Allantoin racemase (ALLTNR)
   Allantoin ⇌ (R)-Allantoin  (cytosol)
   Genes: H021_RS0116050
   MetaNetX MNXR93803

13. 5-Nucleotidase (IMP) (NTD11), EC 3.1.3.5, 3.1.3.99
   H2O + IMP → Inosine + phosphate  (cytosol)
   Genes: H021_RS0117855
   Rhea 27721; KEGG R01126; MetaNetX MNXR102030

Genes: H021_RS0100935, H021_RS0100940, H021_RS0107035, H021_RS0114365, H021_RS0102750, H021_RS0116050, H021_RS0100995, H021_RS0117855, H021_RS0102445, H021_RS0101005, H021_RS0104460, H021_RS0111720, H021_RS0111725